5-aminoimidazole ribonucleotide biosynthesis I in Klebsiella pneumoniae subsp. pneumoniae HS11286
Subsystem of Klebsiella_pneumoniae_subsp._pneumoniae_HS11286_Metacyc (JunGeng/Microbiota-D3), a genome-scale metabolic model of Klebsiella pneumoniae subsp. pneumoniae HS11286. It holds 5 reactions and 5 genes.

reaction | equation | compartment | EC | gene rule | PMID
GLYRIBONUCSYN-RXN: phosphoribosylaminemdashglycine ligase;phosphoribosylglycinamidine synthetase;phosphoribosylglycinamide ligase | 5-phospho-beta-D-ribosylamine + ATP + glycine => N1-(5-phospho-beta-D-ribosyl)glycinamide + ADP + H+ + phosphate | system | 6.3.4.13 | KPHS_02250 | -
GART-RXN: phosphoribosylglycinamide formyltransferase | N1-(5-phospho-beta-D-ribosyl)glycinamide + FORMYL-THF-GLU-N <=> N2-formyl-N1-(5-phospho-beta-D-ribosyl)glycinamide + H+ + H4PteGlun | system | 2.1.2.2 | KPHS_38980 | -
FGAMSYN-RXN: phosphoribosylformylglycinamidine synthase;phosphoribosylformylglycinamide synthetase;phosphoribosylformylglycinamidine synthetase | N2-formyl-N1-(5-phospho-beta-D-ribosyl)glycinamide + ATP + L-glutamine + H2O => 2-(formamido)-N1-(5-phospho-beta-D-ribosyl)acetamidine + ADP + L-glutamate + H+ + phosphate | system | 6.3.5.3 | KPHS_39530 | -
AIRS-RXN: phosphoribosylformylglycinamidine cyclo-ligase;phosphoribosylformylglycinamide cyclo-ligase;phosphoribosylaminoimidazole synthetase | 2-(formamido)-N1-(5-phospho-beta-D-ribosyl)acetamidine + ATP => 5-amino-1-(5-phospho-beta-D-ribosyl)imidazole + ADP + H+ + phosphate | system | 6.3.3.1 | KPHS_38970 | -
PRPPAMIDOTRANS-RXN: amidophosphoribosyltransferase;phosphoribosylpyrophosphate amidotransferase | 5-phospho-beta-D-ribosylamine + L-glutamate + diphosphate <=> L-glutamine + 5-phospho-alpha-D-ribose 1-diphosphate + H2O | system | 2.4.2.14 | KPHS_37710 | -

Genes: KPHS_02250, KPHS_38980, KPHS_39530, KPHS_38970, KPHS_37710